Organism: Saccharomyces cerevisiae S288C
Source: YMDB

Proteins
Diacylglycerol O-acyltransferase 1 (DGA1, YOR245C, Q08650); Probable 1-acyl-sn-glycerol-3-phosphate acyltransferase (SLC1, YDL052C, P33333); Glycerol-3-phosphate O-acyltransferase 1 (GPT1, YBL011W, P32784); Glycerol-3-phosphate O-acyltransferase 2 (GPT2, YKR067W, P36148); Lysophospholipid acyltransferase (ALE1, YOR175C, Q08548); CTP-dependent diacylglycerol kinase 1 (DGK1, YOR311C, Q12382); Sterol esterase TGL1 (TGL1, YKL140W, P34163); Lipase 2 (TGL2, YDR058C, P54857); Lipase 3 (TGL3, YMR313C, P40308); Lipase 5 (TGL5, YOR081C, Q12043); Lipase 4 (TGL4, YKR089C, P36165); Monoglyceride lipase (YJU3, YKL094W, P28321); Phosphatidic acid phosphohydrolase 1 (PAH1, YMR165C, P32567); Lysophosphatidic acid:oleoyl-CoA acyltransferase 1 (LOA1, YPR139C, Q06508)

Metabolites
Coenzyme A; CDP; Palmitic acid; Glycerol 3-phosphate; Cytidine triphosphate; Glycerol; cerotic acid; hydron; water; phosphate; PA(16:0/16:1(9Z)); DG(14:0/15:1(9Z)/0:0); LPA(14:0/0:0); MG(15:0/0:0/0:0); PA(14:0/15:1(9Z)); TG(14:0/15:0/15:1(9Z))

Reactions of these enzymes among the pathway's metabolites
1. DG(14:0/15:1(9Z)/0:0) + Cytidine triphosphate => PA(14:0/15:1(9Z)) + Hydrogen Ion + CDP; enzyme: CTP-dependent diacylglycerol kinase 1 (DGK1)
2. PA(14:0/15:1(9Z)) + Water => DG(14:0/15:1(9Z)/0:0) + Phosphate; enzyme: Phosphatidic acid phosphohydrolase 1 (PAH1)
3. DG(14:0/15:1(9Z)/0:0) + water => hydron + Palmitic acid + MG(15:0/0:0/0:0); enzyme: Lipase 3 (TGL3)
4. MG(15:0/0:0/0:0) + water => Palmitic acid + hydron + Glycerol; enzyme: Monoglyceride lipase (YJU3)

Pathway: Triacylglycerol metabolism TG(14:0/15:0/15:1(9Z)) (PW007667)